One subsystem of SRR9219953.asm1 (Gibbons-Lab/2021_microbiome_course_data), a genome-scale metabolic model of an organism or community that the file does not name: 15 reactions and 15 genes.
The model file names no subsystems; reactions are grouped by the subsystem or pathway that their identifiers have in BiGG, VMH, KEGG or MetaCyc, so a group may be only a fragment of its pathway.

reaction | equation | compartment | EC | gene rule | PMID
Phosphoribosylpyrophosphate synthetase | ATP + Alpha-D-Ribose 5-phosphate <-> AMP + H+ + 5-Phospho-alpha-D-ribose 1-diphosphate | cytosol | 2.7.6.1 | k141_41_113 or k141_95_291 | -
ATP phosphoribosyltransferase | ATP + 5-Phospho-alpha-D-ribose 1-diphosphate -> Diphosphate + 1-(5-Phosphoribosyl)-ATP | cytosol | 2.4.2.17 | k141_35_14 | -
Phosphoribosyl-ATP pyrophosphatase | H2O + 1-(5-Phosphoribosyl)-ATP -> H+ + Diphosphate + 1-(5-Phosphoribosyl)-AMP | cytosol | 3.6.1.31 | k141_35_15 or k141_35_21 or k141_84_148 | -
Phosphoribosyl-AMP cyclohydrolase | H2O + 1-(5-Phosphoribosyl)-AMP -> 1-(5-Phosphoribosyl)-5-[(5-phosphoribosylamino)methylideneamino]imidazole-4-carboxamide | cytosol | 3.5.4.19 | k141_35_15 or k141_35_21 | -
1-(5-phosphoribosyl)-5-[(5-phosphoribosylamino)methylideneamino)imidazole-4-carboxamide isomerase | 1-(5-Phosphoribosyl)-5-[(5-phosphoribosylamino)methylideneamino]imidazole-4-carboxamide <-> 5-[(5-phospho-1-deoxyribulos-1-ylamino)methylideneamino]-1-(5-phosphoribosyl)imidazole-4-carboxamide | cytosol | 5.3.1.16 | k141_35_19 | -
Imidazole-glycerol-3-phosphate synthase | L-Glutamine + 5-[(5-phospho-1-deoxyribulos-1-ylamino)methylideneamino]-1-(5-phosphoribosyl)imidazole-4-carboxamide -> 5-Amino-1-(5-Phospho-D-ribosyl)imidazole-4-carboxamide + D-erythro-1-(Imidazol-4-yl)glycerol 3-phosphate + L-Glutamate + H+ | cytosol | 2.4.2.-, 4.1.3.- | k141_35_18 or k141_35_20 or (k141_35_18 and k141_35_20) | -
Imidazoleglycerol-phosphate dehydratase | D-erythro-1-(Imidazol-4-yl)glycerol 3-phosphate -> H2O + 3-(Imidazol-4-yl)-2-oxopropyl phosphate | cytosol | 4.2.1.19 | k141_35_17 | -
Histidinol-phosphate transaminase | L-Glutamate + 3-(Imidazol-4-yl)-2-oxopropyl phosphate -> 2-Oxoglutarate + L-Histidinol phosphate | cytosol | 2.6.1.9 | k141_35_16 or k141_35_18 or k141_53_16 or k141_84_206 or k141_95_989 or (k141_35_16 and k141_35_18) | -
Histidinol-phosphatase | H2O + L-Histidinol phosphate -> L-Histidinol + Phosphate | cytosol | 3.1.3.15 | k141_35_17 or k141_53_146 | -
Histidinol dehydrogenase, cytosol | H2O + L-Histidinol + 2 NAD+ -> 3 H+ + L-Histidine + 2 NADH | cytosol | 1.1.1.23 | k141_35_15 | -
Histidase r | L-Histidine -> Ammonium + Urocanate | cytosol | 4.3.1.3 | - | -
Urocanase | H2O + Urocanate -> 4-Imidazolone-5-propanoate | cytosol | 4.2.1.49 | - | -
Histidinol dehydrogenase | H2O + L-Histidinol + 2 NAD+ -> 3 H+ + L-Histidine + 2 NADH | cytosol | 1.1.1.23 | k141_35_15 | -
Histidinol dehydrogenase step (Histidinal forming) | L-Histidinol + NAD+ <-> H+ + L-histidinal + NADH | cytosol | - | k141_35_15 | -
Histidinol dehydrogenase (histidine forming) | H2O + L-histidinal + NAD+ -> 2 H+ + L-Histidine + NADH | cytosol | - | k141_35_15 | -

Genes: k141_35_14, k141_35_15, k141_35_17, k141_53_146, k141_35_16, k141_35_18, k141_53_16, k141_84_206, k141_95_989, k141_35_20, k141_35_21, k141_84_148, k141_35_19, k141_41_113, k141_95_291

Subsystem: Histidine metabolism